Lactobacillus plantarum strain LZ95 (Tjmoutinho/Lactobacillus): Amino sugar and nucleotide sugar metabolism
Organism: Lactiplantibacillus plantarum
16 reactions and 20 genes.
The model file names no subsystems; reactions are grouped by the subsystem or pathway that their identifiers have in BiGG, VMH, KEGG or MetaCyc, so a group may be only a fragment of its pathway.

1. N-Acetylneuraminate pyruvate-lyase (N-acetyl-D-mannosamine-forming), EC 2.7.1.59, 4.1.3.3, 4.2.1.66
   Neu5Ac <-> Pyruvate + N-Acetyl-D-mannosamine  (cytosol)
   Genes: 1590_._175_._peg_._3073 or 1590_._175_._peg_._3073

2. ATP:N-acyl-D-mannosamine 6-phosphotransferase, EC 2.7.1.60
   ATP + N-Acetyl-D-mannosamine <-> ADP + H+ + N-Acetylmannosamine 6-phosphate  (cytosol)
   Genes: 1590_._175_._peg_._3072 or 1590_._175_._peg_._3138 or 1590_._175_._peg_._775

3. N-Acetyl-D-glucosamine 6-phosphate 2-epimerase, EC 5.1.3.9
   N-Acetyl-D-glucosamine 6-phosphate <-> N-Acetylmannosamine 6-phosphate  (cytosol)
   Genes: 1590_._175_._peg_._3074

4. ATP:L-arabinose 1-phosphotransferase, EC 2.7.1.46
   ATP + L-Arabinose <-> ADP + H+ + beta-L-Arabinose 1-phosphate  (cytosol)
   Genes: 1590_._175_._peg_._3098

5. CDP-3,6-dideoxy-D-glucose 2-epimerase, EC 5.1.3.10
   CDPparatose <-> CDPtyvelose  (cytosol)
   Genes: 1590_._175_._peg_._2349

6. N-Acetyl-D-glucosamine-6-phosphate amidohydrolase, EC 3.5.1.25
   H2O + N-Acetyl-D-glucosamine 6-phosphate <-> Acetate + D-Glucosamine phosphate  (cytosol)
   Genes: 1590_._175_._peg_._2849

7. D-glucosamine-6-phosphate aminohydrolase (ketol isomerizing), EC 3.5.99.6
   H2O + D-Glucosamine phosphate -> NH3 + D-fructose-6-phosphate  (cytosol)
   Genes: 1590_._175_._peg_._197

8. D-Glucosamine 1-phosphate 1,6-phosphomutase, EC 5.4.2.10
   D-Glucosamine1-phosphate <-> D-Glucosamine phosphate  (cytosol)
   Genes: 1590_._175_._peg_._2669

9. UDP-N-acetylmuramate:NADP+ oxidoreductase, EC 1.1.1.158, 1.3.1.98
   NADP + UDP-MurNAc <-> NADPH + H+ + UDP-N-acetylglucosamine enolpyruvate  (cytosol)
   Genes: 1590_._175_._peg_._2675

10. Phosphoenolpyruvate:UDP-N-acetyl-D-glucosamine 1-carboxyvinyl-transferase, EC 2.5.1.7
   UDP-N-acetylglucosamine + Phosphoenolpyruvate <-> Phosphate + UDP-N-acetylglucosamine enolpyruvate  (cytosol)
   Genes: 1590_._175_._peg_._1345 or 1590_._175_._peg_._431

11. Acetyl-CoA:D-glucosamine-1-phosphate N-acetyltransferase, EC 2.3.1.157
   Acetyl-CoA + D-Glucosamine1-phosphate -> CoA + H+ + N-Acetyl-D-glucosamine1-phosphate  (cytosol)
   Genes: 1590_._175_._peg_._413 and 1590_._175_._peg_._413

12. UTP:N-acetyl-alpha-D-glucosamine-1-phosphate uridylyltransferase, EC 2.7.7.23
   UTP + N-Acetyl-D-glucosamine1-phosphate <-> PPi + UDP-N-acetylglucosamine  (cytosol)
   Genes: (1590_._175_._peg_._413 and 1590_._175_._peg_._413) or 1590_._175_._peg_._20

13. UDP-N-acetyl-D-glucosamine 2-epimerase, EC 3.2.1.183, 5.1.3.14
   H2O + UDP-N-acetylglucosamine -> UDP + N-Acetyl-D-mannosamine  (cytosol)
   Genes: 1590_._175_._peg_._2349

14. UDP-N-acetyl-D-glucosamine 4-epimerase, EC 5.1.3.2, 5.1.3.7
   UDP-N-acetylglucosamine <-> UDP-N-acetyl-D-galactosamine  (cytosol)
   Genes: 1590_._175_._peg_._1575 or 1590_._175_._peg_._2329 or 1590_._175_._peg_._2774 or 1590_._175_._peg_._3005

15. UDP-N-acetyl-D-glucosamine 2-epimerase, EC 5.1.3.14
   UDP-N-acetylglucosamine <-> UDP-N-acetyl-D-mannosamine  (cytosol)
   Genes: 1590_._175_._peg_._2349

16. ATP:D-galacturonate 1-phosphotransferase, EC 2.7.1.44
   ATP + D-Galacturonate <-> ADP + H+ + D-Galacturonate 1-phosphate  (cytosol)
   Genes: 1590_._175_._peg_._2045

Genes: 1590_._175_._peg_._3073, 1590_._175_._peg_._3098, 1590_._175_._peg_._2349, 1590_._175_._peg_._1575, 1590_._175_._peg_._2329, 1590_._175_._peg_._2774, 1590_._175_._peg_._3005, 1590_._175_._peg_._2849, 1590_._175_._peg_._3072, 1590_._175_._peg_._3138, 1590_._175_._peg_._775, 1590_._175_._peg_._197, 1590_._175_._peg_._3074, 1590_._175_._peg_._2675, 1590_._175_._peg_._1345, 1590_._175_._peg_._431, 1590_._175_._peg_._413, 1590_._175_._peg_._2045, 1590_._175_._peg_._2669, 1590_._175_._peg_._20